Cardiolipin Biosynthesis CL(a-13:0/a-13:0/i-21:0/i-15:0)[rac] (SMP0589041)

Organism: Rattus norvegicus
Category: Metabolite Pathway / Metabolic
Propagated by homology from SMP0356435

Summary
Cardiolipin (CL) is an important component of the inner mitochondrial membrane where it constitutes about 20% of the total lipid composition. It is essential for the optimal function of numerous enzymes that are involved in mitochondrial energy metabolism (Wikipedia). Cardiolipin biosynthesis occurs mainly in the mitochondria, but there also exists an alternative synthesis route for CDP-diacylglycerol that takes place in the endoplasmic reticulum. This second route may supplement this pathway. All membrane-localized enzymes are coloured dark green in the image. First, dihydroxyacetone phosphate (or glycerone phosphate) from glycolysis is used by the cytosolic enzyme glycerol-3-phosphate dehydrogenase [NAD(+)] to synthesize sn-glycerol 3-phosphate. Second, the mitochondrial outer membrane enzyme glycerol-3-phosphate acyltransferase esterifies an acyl-group to the sn-1 position of sn-glycerol 3-phosphate to form 1-acyl-sn-glycerol 3-phosphate (lysophosphatidic acid or LPA). Third, the enzyme 1-acyl-sn-glycerol-3-phosphate acyltransferase converts LPA into phosphatidic acid (PA or 1,2-diacyl-sn-glycerol 3-phosphate) by esterifying an acyl-group to the sn-2 position of the glycerol backbone. PA is then transferred to the inner mitochondrial membrane to continue cardiolipin synthesis. Fourth, magnesium-dependent phosphatidate cytidylyltransferase catalyzes the conversion of PA into CDP-diacylglycerol. Fifth, CDP-diacylglycerol--glycerol-3-phosphate 3-phosphatidyltransferase synthesizes phosphatidylglycerophosphate (PGP). Sixth, phosphatidylglycerophosphatase and protein-tyrosine phosphatase dephosphorylates PGP to form phosphatidylglycerol (PG). Last, cardiolipin synthase catalyzes the synthesis of cardiolipin by transferring a phosphatidyl group from a second CDP-diacylglycerol to PG. It requires a divalent metal cation cofactor.

References
PMID 15057822, PMID 22673903, PMID 15489334, PMID 15632090